A KEGG organism pathway
Organism: Saccharolobus solfataricus SARC-C (Prokaryotes > Archaea > Thermoproteota > Saccharolobus)
The steps and any description are KEGG's general ones. This genome's genes are matched to them by orthology.

[Reaction sequence 1 (genes listed for only part of it)]
1) 5-Phospho-alpha-D-ribose 1-diphosphate <=> 1-(5-Phospho-D-ribosyl)-ATP. 1-(5-Phospho-D-ribosyl)-ATP + Diphosphate <=> ATP + 5-Phospho-alpha-D-ribose 1-diphosphate (R01071, EC 2.4.2.17). Catalysed by ATP phosphoribosyltransferase: SULC_1684.
2) 1-(5-Phospho-D-ribosyl)-ATP => Phosphoribosyl-AMP. 1-(5-Phospho-D-ribosyl)-ATP + H2O <=> Phosphoribosyl-AMP + Diphosphate (R04035, EC 3.6.1.31). Catalysed by phosphoribosyl-ATP pyrophosphohydrolase: hisE (SULC_1689).
3) Phosphoribosyl-AMP => 5-(5-Phospho-D-ribosylaminoformimino)-1-(5-phosphoribosyl)-imidazole-4-carboxamide. Phosphoribosyl-AMP + H2O <=> 5-(5-Phospho-D-ribosylaminoformimino)-1-(5-phosphoribosyl)-imidazole-4-carboxamide (R04037, EC 3.5.4.19). Catalysed by phosphoribosyl-AMP cyclohydrolase: hisI (SULC_1691).
4) 5-(5-Phospho-D-ribosylaminoformimino)-1-(5-phosphoribosyl)-imidazole-4-carboxamide <=> N-(5'-Phospho-D-1'-ribulosylformimino)-5-amino-1-(5''-phospho-D-ribosyl)-4-imidazolecarboxamide (R04640, EC 5.3.1.16). Catalysed by phosphoribosylformimino-5-aminoimidazole carboxamide ribotide isomerase: SULC_1685.
5) N-(5'-Phospho-D-1'-ribulosylformimino)-5-amino-1-(5''-phospho-D-ribosyl)-4-imidazolecarboxamide => D-erythro-1-(Imidazol-4-yl)glycerol 3-phosphate. N-(5'-Phospho-D-1'-ribulosylformimino)-5-amino-1-(5''-phospho-D-ribosyl)-4-imidazolecarboxamide + L-Glutamine <=> D-erythro-1-(Imidazol-4-yl)glycerol 3-phosphate + 1-(5'-Phosphoribosyl)-5-amino-4-imidazolecarboxamide + L-Glutamate (R04558, EC 4.3.2.10). Catalysed by imidazole glycerol-phosphate synthase subunit HisF: hisF (SULC_1687); imidazole glycerol-phosphate synthase subunit HisH: hisH (SULC_1690).
6) D-erythro-1-(Imidazol-4-yl)glycerol 3-phosphate => 3-(Imidazol-4-yl)-2-oxopropyl phosphate. D-erythro-1-(Imidazol-4-yl)glycerol 3-phosphate <=> 3-(Imidazol-4-yl)-2-oxopropyl phosphate + H2O (R03457, EC 4.2.1.19). Catalysed by imidazoleglycerol-phosphate dehydratase: hisBd (SULC_1686).
7) 3-(Imidazol-4-yl)-2-oxopropyl phosphate <=> L-Histidinol phosphate. L-Histidinol phosphate + 2-Oxoglutarate <=> 3-(Imidazol-4-yl)-2-oxopropyl phosphate + L-Glutamate (R03243, EC 2.6.1.9). Catalysed by histidinol-phosphate aminotransferase: SULC_1470, hisC (SULC_1683).
8) L-Histidinol phosphate => L-Histidinol. Reaction R03013. No gene is listed for this step.
9) L-Histidinol => L-Histidinal. L-Histidinol + NAD+ <=> L-Histidinal + NADH + H+ (R03012, EC 1.1.1.23). Catalysed by histidinol dehydrogenase: hisD (SULC_1688).
10) L-Histidinal => L-Histidine. L-Histidinal + H2O + NAD+ <=> L-Histidine + NADH + H+ (R01163, EC 1.1.1.23). Catalysed by histidinol dehydrogenase: hisD.

The pathway described above: Histidine metabolism - Saccharolobus solfataricus SARC-C
KEGG pathway ssof00340
Class: Metabolism > Amino acid metabolism
